One subsystem of B_producta (DriesClose/Validation-PaRMMoSaHN), a genome-scale metabolic model of an organism or community that the file does not name: 5 reactions and 4 genes.

- Adenylosuccinate <=> AMP + Fumarate in the cytosol. N6-(1,2-dicarboxyethyl)AMP AMP-lyase (fumarate-forming) (EC 4.3.2.2), encoded by OCPOBL_25755.
- SAICAR <=> H+ + Fumarate + AICAR in the cytosol. 1-(5'-Phosphoribosyl)-5-amino-4-(N-succinocarboxamide)-imidazole AMP-lyase (EC 4.3.2.2), encoded by OCPOBL_25755.
- 5-phosphoribosyl-5-carboxyaminoimidazole <=> 5'-Phosphoribosyl-4-carboxy-5-aminoimidazole in the cytosol. 5-carboxyamino-1-(5-phospho-D-ribosyl)imidazole carboxymutase (EC 5.4.99.18), encoded by OCPOBL_12075.
- ATP + L-Aspartate + 5'-Phosphoribosyl-4-carboxy-5-aminoimidazole => Phosphate + H+ + ADP + SAICAR in the cytosol. 1-(5-Phosphoribosyl)-5-amino-4-carboxyimidazole:L-aspartate ligase (ADP-forming) (EC 6.3.2.6), encoded by OCPOBL_25750.
- ATP + H2CO3 + AIR => Phosphate + H+ + ADP + 5'-Phosphoribosyl-4-carboxy-5-aminoimidazole in the cytosol. NCAIR synthetase and NCAIR mutase, encoded by OCPOBL_23940.

Subsystem: inosine-5'-phosphate biosynthesis III